Propanoate metabolism - Burkholderia pseudomallei MSHR346
KEGG pathway bpr00640
Organism: Burkholderia pseudomallei MSHR346 (Prokaryotes > Bacteria > Betaproteobacteria > Burkholderia)
The steps and any description are KEGG's general ones. This genome's genes are matched to them by orthology.
Class: Metabolism > Carbohydrate metabolism

## Methylcitrate cycle (module M00982, complete in this genome)
1. Oxaloacetate + Propanoyl-CoA <=> 2-Methylcitrate. 2-Methylcitrate + CoA <=> Propanoyl-CoA + Oxaloacetate + H2O (R00931, EC 2.3.3.5). Catalysed by 2-methylcitrate synthase: GBP346_B2963.
2. 2-Methylcitrate => 2-Methyl-trans-aconitate. 2-Methylcitrate <=> 2-Methyl-trans-aconitate + H2O (R11263, EC 4.2.1.117). Catalysed by 2-methylcitrate dehydratase (2-methyl-trans-aconitate forming): acnD (GBP346_B2964).
3. 2-Methyl-trans-aconitate <=> (Z)-But-2-ene-1,2,3-tricarboxylate (R11264, EC 5.3.3.-). Catalysed by 2-methylaconitate isomerase: prpF (GBP346_B2965).
Alternative to steps 2-3: 2-Methylcitrate => (Z)-But-2-ene-1,2,3-tricarboxylate. 2-Methylcitrate <=> (Z)-But-2-ene-1,2,3-tricarboxylate + H2O (R04424, EC 4.2.1.79). Catalysed by 2-methylcitrate dehydratase: prpD (GBP346_B1757), GBP346_B2397.
4. (Z)-But-2-ene-1,2,3-tricarboxylate <=> (2S,3R)-3-Hydroxybutane-1,2,3-tricarboxylate. (2S,3R)-3-Hydroxybutane-1,2,3-tricarboxylate <=> (Z)-But-2-ene-1,2,3-tricarboxylate + H2O (R04425, EC 4.2.1.99). Catalysed by aconitate hydratase A / 2-methylisocitrate dehydratase: acnA (GBP346_B1758).
5. (2S,3R)-3-Hydroxybutane-1,2,3-tricarboxylate <=> Succinate. (2S,3R)-3-Hydroxybutane-1,2,3-tricarboxylate <=> Pyruvate + Succinate (R00409, EC 4.1.3.30). Catalysed by isocitrate/methylisocitrate lyase: aceA (GBP346_A2594); methylisocitrate lyase: prpB (GBP346_B2962).
6. Succinate => Fumarate. Quinone + Succinate <=> Hydroquinone + Fumarate (R02164, EC 1.3.5.1). Catalysed by succinate dehydrogenase flavoprotein subunit: sdhA (GBP346_B1750); succinate dehydrogenase iron-sulfur subunit: GBP346_B1749, GBP346_B2537; succinate dehydrogenase cytochrome b subunit: sdhC (GBP346_B1752); succinate dehydrogenase membrane anchor subunit: sdhD (GBP346_B1751).
7. Fumarate => (S)-Malate. (S)-Malate <=> Fumarate + H2O (R01082, EC 4.2.1.2). Catalysed by fumarate hydratase, class I: GBP346_B3199; fumarate hydratase, class II: fumC (GBP346_A3007).
8. (S)-Malate => Oxaloacetate. (S)-Malate + NAD+ <=> Oxaloacetate + NADH + H+ (R00342, EC 1.1.1.37). Catalysed by malate dehydrogenase: GBP346_B1754.

## Further reactions
Propenoyl-CoA <=> 3-Hydroxypropionyl-CoA. 3-Hydroxypropionyl-CoA <=> Propenoyl-CoA + H2O (R03045, EC 4.2.1.17). Catalysed by enoyl-CoA hydratase: GBP346_A3718; 3-hydroxyacyl-CoA dehydrogenase / enoyl-CoA hydratase / 3-hydroxybutyryl-CoA epimerase: GBP346_A4262.
3-Oxopropanoate => Acetyl-CoA. 3-Oxopropanoate + CoA + NAD+ <=> Acetyl-CoA + CO2 + NADH + H+ (R00705, EC 1.2.1.18, 1.2.1.27). Catalysed by malonate-semialdehyde dehydrogenase (acetylating) / methylmalonate-semialdehyde dehydrogenase: mmsA_1 (GBP346_A4173), mmsA_2 (GBP346_B0109), mmsA_3 (GBP346_B0286).
3-Oxopropanoate => Acetyl-CoA. 3-Oxopropanoate + CoA + NADP+ <=> Acetyl-CoA + CO2 + NADPH + H+ (R00706, EC 1.2.1.18). Catalysed by malonate-semialdehyde dehydrogenase (acetylating) / methylmalonate-semialdehyde dehydrogenase: mmsA_1, mmsA_2, mmsA_3.
Propanoyl-CoA <=> Propionyladenylate. Propionyladenylate + CoA <=> AMP + Propanoyl-CoA (R00926, EC 6.2.1.1). Catalysed by acetyl-CoA synthetase: GBP346_A1545, GBP346_B0108, acsA (GBP346_B3202).
Propionyladenylate <=> Propanoate. ATP + Propanoate <=> Diphosphate + Propionyladenylate (R01354, EC 6.2.1.1). Catalysed by acetyl-CoA synthetase: GBP346_A1545, GBP346_B0108, acsA.
Propanoyl phosphate <=> Propanoyl-CoA. Propanoyl-CoA + Orthophosphate <=> Propanoyl phosphate + CoA (R00921, EC 2.3.1.8). Catalysed by phosphate acetyltransferase: GBP346_B2092.
Thiamin diphosphate + 2-Oxobutanoate => 2-(alpha-Hydroxypropyl)thiamine diphosphate. 2-Oxobutanoate + Thiamin diphosphate <=> 2-(alpha-Hydroxypropyl)thiamine diphosphate + CO2 (R10996, EC 1.2.4.4). Catalysed by 2-oxoisovalerate dehydrogenase E1 component subunit alpha: GBP346_B2554; 2-oxoisovalerate dehydrogenase E1 component subunit beta: GBP346_B2553.
2-(alpha-Hydroxypropyl)thiamine diphosphate + Enzyme N6-(lipoyl)lysine <=> Enzyme N6-(S-propyldihydrolipoyl)lysine + Thiamin diphosphate (R10997, EC 1.2.4.4). Catalysed by 2-oxoisovalerate dehydrogenase E1 component subunit alpha: GBP346_B2554; 2-oxoisovalerate dehydrogenase E1 component subunit beta: GBP346_B2553.
Enzyme N6-(S-propyldihydrolipoyl)lysine => Enzyme N6-(dihydrolipoyl)lysine + Propanoyl-CoA. Propanoyl-CoA + Enzyme N6-(dihydrolipoyl)lysine <=> CoA + Enzyme N6-(S-propyldihydrolipoyl)lysine (R10998, EC 2.3.1.168). Catalysed by 2-oxoisovalerate dehydrogenase E2 component (dihydrolipoyl transacylase): GBP346_B2552.
Enzyme N6-(dihydrolipoyl)lysine => Enzyme N6-(lipoyl)lysine. Enzyme N6-(dihydrolipoyl)lysine + NAD+ <=> Enzyme N6-(lipoyl)lysine + NADH + H+ (R07618, EC 1.8.1.4). Catalysed by dihydrolipoyl dehydrogenase: lpdA_1 (GBP346_A1795), lpdA_2 (GBP346_A2790), lpdA_3 (GBP346_B2551).
Propanoate <=> Propanoyl phosphate. ATP + Propanoate <=> ADP + Propanoyl phosphate (R01353, EC 2.7.2.1). Catalysed by acetate kinase: ackA (GBP346_B2093).
3-Oxopropanoate <=> beta-Alanine. L-Alanine + 3-Oxopropanoate <=> Pyruvate + beta-Alanine (R00907, EC 2.6.1.18). Catalysed by beta-alanine--pyruvate transaminase: GBP346_A3245, GBP346_B0285.
beta-Alanine <=> 3-Oxopropanoate. beta-Alanine + 2-Oxoglutarate <=> 3-Oxopropanoate + L-Glutamate (R00908, EC 2.6.1.19). Catalysed by 4-aminobutyrate aminotransferase: gabT (GBP346_B3067).
Acetyl-CoA => Malonyl-CoA. ATP + Acetyl-CoA + HCO3- <=> ADP + Orthophosphate + Malonyl-CoA (R00742, EC 6.4.1.2). Catalysed by acetyl-CoA carboxylase, biotin carboxylase subunit: accC_1 (GBP346_A3649), accC_2 (GBP346_B2947); acetyl-CoA carboxylase carboxyl transferase subunit alpha: accA (GBP346_A2664); acetyl-CoA carboxylase carboxyl transferase subunit beta: accD (GBP346_B1721); acetyl-CoA carboxylase biotin carboxyl carrier protein: accB (GBP346_A3648), GBP346_B2948.
(S)-Methylmalonate semialdehyde => Propanoyl-CoA. (S)-Methylmalonate semialdehyde + CoA + NAD+ <=> Propanoyl-CoA + CO2 + NADH + H+ (R00935, EC 1.2.1.27). Catalysed by malonate-semialdehyde dehydrogenase (acetylating) / methylmalonate-semialdehyde dehydrogenase: mmsA_1, mmsA_2, mmsA_3.
Succinate <=> Succinyl-CoA. ATP + Succinate + CoA <=> ADP + Orthophosphate + Succinyl-CoA (R00405, EC 6.2.1.5). Catalysed by succinyl-CoA synthetase alpha subunit: sucD (GBP346_A0740); succinyl-CoA synthetase beta subunit: GBP346_A0739.
Glycerone phosphate => Methylglyoxal. Glycerone phosphate <=> Methylglyoxal + Orthophosphate (R01016, EC 4.2.3.3). Catalysed by methylglyoxal synthase: mgsA (GBP346_A1261).
Methylglyoxal => Hydroxyacetone. Methylglyoxal + NADPH + H+ <=> Hydroxyacetone + NADP+ (R02528, EC 1.1.1.-). Catalysed by NADP-dependent alcohol dehydrogenase: GBP346_B1025.

## Modules complete in this genome
Methylcitrate cycle (M00982)
